A KEGG organism pathway
Organism: Yersinia pestis KIM10+ (biovar Mediaevalis) (Prokaryotes > Bacteria > Enterobacteria > Yersinia)
Genes are placed on KEGG's reference pathway by orthology. The organism may not use every step.

Reactions
  3-[(3aS,4S,5R,7aS)-5-Hydroxy-7a-methyl-1-oxooctahydro-1H-inden-4-yl]-3-oxopropanoyl-CoA => Acetyl-CoA + (3aS,4S,5R,7aS)-5-Hydroxy-7a-methyl-1-oxooctahydro-1H-indene-4-carboxyl-CoA. 3-[(3aS,4S,5R,7aS)-5-Hydroxy-7a-methyl-1-oxooctahydro-1H-inden-4-yl]-3-oxopropanoyl-CoA + CoA <=> (3aS,4S,5R,7aS)-5-Hydroxy-7a-methyl-1-oxooctahydro-1H-indene-4-carboxyl-CoA + Acetyl-CoA (R13479, EC 2.3.1.16). Catalysed by acetyl-CoA acyltransferase: fadA (y0463), y1579.
  9-Carboxy-6-methyl-3,7-dioxononanoyl-CoA => Acetyl-CoA + 7-Carboxy-4-methyl-5-oxoheptanoyl-CoA. 9-Carboxy-6-methyl-3,7-dioxononanoyl-CoA + CoA <=> 7-Carboxy-4-methyl-5-oxoheptanoyl-CoA + Acetyl-CoA (R13483, EC 2.3.1.16). Catalysed by acetyl-CoA acyltransferase: fadA, y1579.
  3,24-Dioxocholest-4-en-26-oyl-CoA => Propanoyl-CoA + 3-Oxochol-4-en-24-oyl-CoA. 3,24-Dioxocholest-4-en-26-oyl-CoA + CoA <=> 3-Oxochol-4-en-24-oyl-CoA + Propanoyl-CoA (R13467, EC 2.3.1.16). Catalysed by acetyl-CoA acyltransferase: fadA, y1579.
  3,22-Dioxochol-4-en-24-oyl-CoA => Acetyl-CoA + 3-Oxopregnene-20-carboxyl-CoA. 3,22-Dioxochol-4-en-24-oyl-CoA + CoA <=> 3-Oxopregnene-20-carboxyl-CoA + Acetyl-CoA (R13471, EC 2.3.1.16). Catalysed by acetyl-CoA acyltransferase: fadA, y1579.

Name of this pathway: Steroid degradation - Yersinia pestis KIM10+ (biovar Mediaevalis)
KEGG pathway ypk00984
Class: Metabolism > Xenobiotics biodegradation and metabolism
